1206745.3 (emmamglass/Bacterial_Pathogens_GENRE_Database): genome-scale metabolic model of Helicobacter cinaedi CCUG 18818 = ATCC BAA-847
File 1206745.3.sbml in the GitHub repository emmamglass/Bacterial_Pathogens_GENRE_Database.

The model has 958 reactions, 1033 metabolites and 773 genes. Metabolites by compartment: cytosol 991, extracellular 42.
The model file names no subsystems; reactions are grouped by the subsystem or pathway that their identifiers have in BiGG, VMH, KEGG or MetaCyc, so a group may be only a fragment of its pathway.

Subsystems (reactions, genes):
- Reactions with no subsystem: 132, 131
- Purine metabolism: 59, 72
- Pyrimidine metabolism: 44, 57
- Fatty acid biosynthesis: 43, 24
- Exchange and demand reactions: 43, 0
- Transport: 40, 0
- Cysteine and methionine metabolism: 24, 31
- Arginine and proline metabolism: 23, 20
- Porphyrin and chlorophyll metabolism: 22, 21
- Amino sugar and nucleotide sugar metabolism: 22, 24
- Aminoacyl-tRNA biosynthesis: 19, 29
- Glycerophospholipid metabolism: 19, 16
- Lipopolysaccharide biosynthesis: 19, 22
- Glycine, serine and threonine metabolism: 18, 22
- Phenylalanine, tyrosine and tryptophan biosynthesis: 18, 20
- Ubiquinone and other terpenoid-quinone biosynthesis: 17, 25
- Folate biosynthesis: 16, 23
- Alanine, aspartate and glutamate metabolism: 16, 24
- Valine, leucine and isoleucine biosynthesis: 16, 9
- Glycolysis / Gluconeogenesis: 14, 22
- Pantothenate and CoA biosynthesis: 13, 12
- Terpenoid backbone biosynthesis: 11, 12
- Nicotinate and nicotinamide metabolism: 11, 12
- Lysine biosynthesis: 11, 14
- Propanoate metabolism: 10, 13
- Histidine metabolism: 10, 9
- Citrate cycle (TCA cycle): 10, 16
- Valine, leucine and isoleucine degradation: 10, 4
- Pentose phosphate pathway: 9, 15
- Phenylalanine metabolism: 9, 9
- Selenocompound metabolism: 9, 19
- Riboflavin metabolism: 9, 7
- Fructose and mannose metabolism: 7, 10
- Glutathione metabolism: 7, 6
- One carbon pool by folate: 7, 11
- Nitrogen metabolism: 7, 18
- Peptidoglycan biosynthesis: 7, 13
- Biotin metabolism: 7, 7
- Inositol phosphate metabolism: 6, 5
- Glyoxylate and dicarboxylate metabolism: 6, 18
- Vitamin B6 metabolism: 6, 5
- Thiamine metabolism: 6, 10
- Pyruvate metabolism: 6, 9
- Glucosinolate biosynthesis: 6, 1
- Methane metabolism: 6, 6
- Glycerolipid metabolism: 5, 9
- Sulfur metabolism: 5, 7
- Aminobenzoate degradation: 4, 5
- Nitrotoluene degradation: 4, 11
- Drug metabolism - other enzymes: 4, 5
- D-Glutamine and D-glutamate metabolism: 4, 4
- Starch and sucrose metabolism: 4, 5
- beta-Alanine metabolism: 3, 4
- Phenylpropanoid biosynthesis: 3, 2
- D-Alanine metabolism: 3, 3
- Tryptophan metabolism: 3, 7
- Streptomycin biosynthesis: 3, 3
- Ether lipid metabolism: 3, 4
- Drug metabolism - cytochrome P450: 3, 2
- phytyl diphosphate biosynthesis: 3, 2
- Monoterpenoid biosynthesis: 3, 1
- Steroid biosynthesis: 3, 0
- molybdenum cofactor biosynthesis: 2, 6
- N-Glycan biosynthesis: 2, 5
- Galactose metabolism: 2, 6
- Carbon fixation in photosynthetic organisms: 2, 7
- Taurine and hypotaurine metabolism: 2, 2
- Carotenoid biosynthesis: 2, 1
- dTDP-3-acetamido-alpha-D-fucose biosynthesis: 2, 2
- Chloroalkane and chloroalkene degradation: 2, 5
- Polyketide sugar unit biosynthesis: 2, 2
- Naphthalene degradation: 2, 2
- Fatty Acid Degradation: 2, 4
- Tyrosine metabolism: 2, 3
- alpha-Linolenic acid metabolism: 2, 2
- Phosphonate and phosphinate metabolism: 2, 4
- Benzoate degradation: 2, 2
- Tropane, piperidine and pyridine alkaloid biosynthesis: 2, 0
- Lysine degradation: 2, 0
- Biosynthesis of ansamycins: 1, 6
- mycinamicin biosynthesis: 1, 1
- Chlorocyclohexane and chlorobenzene degradation: 1, 1
- Biosynthesis of unsaturated fatty acids: 1, 11
- superpathway of seleno-compound metabolism: 1, 3
- cyanate degradation: 1, 1
- Kdo transfer to lipid IVA III (Chlamydia): 1, 4
- Metabolism of xenobiotics by cytochrome P450: 1, 2
- Retinol metabolism: 1, 2
- Arachidonic acid metabolism: 1, 2
- Linoleic acid metabolism: 1, 2
- S-methyl-5'-thioadenosine degradation III: 1, 1
- Ascorbate and aldarate metabolism: 1, 1
- Biosynthesis of type II polyketide products: 1, 1
- Pentose and glucuronate interconversions: 1, 1
- enterobacterial common antigen biosynthesis: 1, 2
- Zeatin biosynthesis: 1, 1
- Sphingolipid metabolism: 1, 1
- Steroid hormone biosynthesis: 1, 1
- Novobiocin biosynthesis: 1, 1
- Styrene degradation: 1, 1
- beta-alanine biosynthesis II: 1, 1
- superpathway of (Kdo)2-lipid A biosynthesis: 1, 1
- Limonene and pinene degradation: 1, 1
- superpathway of coenzyme A biosynthesis III (mammals): 1, 0
- superpathway of indole-3-acetate conjugate biosynthesis: 1, 0
- adenosylcobalamin biosynthesis I (anaerobic): 1, 0
- lovastatin biosynthesis: 1, 0
- superpathway of chorismate metabolism: 1, 0
- archaetidylserine and archaetidylethanolamine biosynthesis: 1, 0
- reactive oxygen species degradation: 1, 0
- superpathway of fatty acid biosynthesis II (plant): 1, 0
- nitrite-dependent anaerobic methane oxidation: 1, 0
- nitrogen fixation II (flavodoxin): 1, 0

Biomass reaction Biomass Reaction: 0.4 Protein biosynthesis + 0.15 RNA transcription + 0.05 DNA replication + 0.05 Lipid + 0.2 Cofactor Pool + 20 H2O + 20 ATP => Biomass + 20 ADP + 20 Phosphate